One subsystem of Coproplasma_stercorigallinarum_corn_gapFilled_adapted (ParkinsonLab/Chicken_microbiome), a genome-scale metabolic model of an organism or community that the file does not name: 3 reactions and 1 gene.

reaction | equation | compartment | EC | gene rule | PMID
L-Leucine:2-oxoglutarate aminotransferase | 2-Oxoglutarate + L-Leucine ⇌ L-Glutamate + 4MOP | cytosol | 2.6.1.42 | k141_239_1213_212 | -
L-Valine:2-oxoglutarate aminotransferase | 2-Oxoglutarate + L-Valine ⇌ L-Glutamate + 3-Methyl-2-oxobutanoate | cytosol | 2.6.1.42 | k141_239_1213_212 | -
L-Isoleucine:2-oxoglutarate aminotransferase | 2-Oxoglutarate + L-Isoleucine ⇌ L-Glutamate + 3MOP | cytosol | 2.6.1.42 | k141_239_1213_212 | -

Subsystem: L-alanine biosynthesis I